C_beijerinckii_791 (DriesClose/Validation-PaRMMoSaHN): 3-chlorotoluene degradation II
Organism: an organism or community that the file does not name
9 reactions and 8 genes.

1. 4-hydroxybenzaldehyde:NAD+ oxidoreductase, EC 1.2.1.64
   H2O + NAD + p-Hydroxybenzaldehyde <=> 2 H+ + NADH + 4-Hydroxybenzoate  (cytosol)
   Genes: HFBJIN_04055 or HFBJIN_11770 or HFBJIN_13430 or HFBJIN_25270
   KEGG R01293; MetaNetX MNXR105209

2. Benzaldehyde:NAD+ oxidoreductase, EC 1.2.1.29
   H2O + NAD + Benzaldehyde <=> 2 H+ + NADH + Benzoate  (cytosol)
   Genes: HFBJIN_04055 or HFBJIN_10130 or HFBJIN_11770 or HFBJIN_13430 or HFBJIN_25270
   KEGG R01419, R01486; MetaNetX MNXR96365

3. cyclohexanol:NAD+ oxidoreductase, EC 1.1.1.245
   H+ + NADH + Cyclohexanone <=> NAD + Hexalin  (cytosol)
   Genes: HFBJIN_05825
   KEGG R02229; MetaNetX MNXR107392

4. Phenylethylalcohol:NAD+ oxidoreductase, EC 1.1.1.1
   NAD + 2-phenylethanol <=> H+ + NADH + alpha-Tolualdehyde  (cytosol)
   Genes: HFBJIN_01535 or HFBJIN_08115
   KEGG R02611; MetaNetX MNXR95722

5. 4-Hydroxyphenylethanol:NAD+ oxidoreductase, EC 1.1.1.1
   NAD + Tyrosol <=> H+ + NADH + 4-Hydroxyphenylacetaldehyde  (cytosol)
   Genes: HFBJIN_01535 or HFBJIN_08115
   KEGG R04304; MetaNetX MNXR108795

6. p-Methylbenzaldehyde:NADP+ oxidoreductase, EC 1.2.1.7
   H2O + NADP + p-Tolualdehyde <=> 2 H+ + NADPH + Toluate  (cytosol)
   Genes: HFBJIN_04055 or HFBJIN_10130 or HFBJIN_11770 or HFBJIN_13430 or HFBJIN_25270
   KEGG R05289; MetaNetX MNXR109459

7. rxn03934, EC 1.2.1.7
   H2O + NADP + o-Tolualdehyde <=> 2 H+ + NADPH + o-Toluate  (cytosol)
   Genes: HFBJIN_04055 or HFBJIN_10130 or HFBJIN_11770 or HFBJIN_13430 or HFBJIN_25270
   KEGG R05663; MetaNetX MNXR109745

8. rxn03935, EC 1.2.1.7
   H2O + NADP + m-Tolualdehyde <=> 2 H+ + NADPH + m-toluate  (cytosol)
   Genes: HFBJIN_04055 or HFBJIN_10130 or HFBJIN_11770 or HFBJIN_13430 or HFBJIN_25270
   KEGG R05664; MetaNetX MNXR109746

9. 3-hydroxybenzaldehyde:NAD+ oxidoreductase, EC 1.2.1.64
   H2O + NAD + 3-Hydroxybenzaldehyde <=> 2 H+ + NADH + 3-Hydroxybenzoate  (cytosol)
   Genes: HFBJIN_04055 or HFBJIN_11770 or HFBJIN_13430 or HFBJIN_25270
   KEGG R07667; MetaNetX MNXR111262

Genes: HFBJIN_04055, HFBJIN_11770, HFBJIN_13430, HFBJIN_25270, HFBJIN_10130, HFBJIN_05825, HFBJIN_01535, HFBJIN_08115